Model Exported from COBRA Toolbox (emilpaulitz/PCM): MetaCyc:glycolysis I (from glucose 6-phosphate)
Organism: an organism or community that the file does not name
10 reactions and 29 genes.

- 2-Phosphoglycerate ⇌ H2O, water + Phosphoenolpyruvate in the chloroplast. 2-phospho-D-glycerate hydro-lyase (phosphoenolpyruvate-forming) (EC 4.2.1.11), encoded by LOC101267392 or lcl_NC_015440.3_prot_XP_004236093.1_2644.
- H2O, water + Fructose 1,6-bisphosphate → Orthophosphate + 2 H+, proton + D-Fructose 6-phosphate in the chloroplast. D-Fructose-1,6-bisphosphate 1-phosphohydrolase (EC 3.1.3.11), encoded by LOC101260852 or LOC101264273 or lcl_NC_015446.3_prot_XP_004246365.1_766.
- Adenosine 5-triphosphate + H+, proton + D-Fructose 6-phosphate → Adenosine 5-diphosphate + Fructose 1,6-bisphosphate in the chloroplast. ATP:D-fructose-6-phosphate 1-phosphotransferase (EC 2.7.1.11), encoded by LOC101253771 or LOC101266704.
- Adenosine 5-triphosphate + 3-Phosphoglycerate ⇌ Adenosine 5-diphosphate + 3-Phospho-D-glyceroyl phosphate in the chloroplast. ATP:3-phospho-D-glycerate 1-phosphotransferase (EC 2.7.2.3), encoded by LOC101253805 or lcl_NC_015444.3_prot_NP_001316520.1_2730 or lcl_NC_015444.3_prot_NP_001316521.1_2731 or lcl_NC_015444.3_prot_XP_004243968.1_2732.
- Adenosine 5-diphosphate + Phosphoenolpyruvate + H+, proton → Adenosine 5-triphosphate + Pyruvate in the chloroplast. Pyr kinase (EC 2.7.1.40), encoded by (At1g32440 and lcl_NC_015446.3_prot_XP_004247618.1_2046) or (lcl_NC_015446.3_prot_XP_004247618.1_2046 and lcl_NC_015440.3_prot_XP_004234211.1_382).
- H2O, water + Adenosine 5-triphosphate + Pyruvate → Orthophosphate + Adenosine 5-monophosphate + Phosphoenolpyruvate + 2 H+, proton in the chloroplast. ATP:pyruvate,water phosphotransferase (EC 2.7.9.2), encoded by GRMZM2G412611_T01.CDS. Evidence and GPR from Uniprot or BRENDA
- NAD+ + Orthophosphate + Glyceraldehyde 3-phosphate ⇌ NADH + H+, proton + 3-Phospho-D-glyceroyl phosphate in the chloroplast. D-glyceraldehyde-3-phosphate:NAD+ oxidoreductase (phosphorylating) (EC 1.2.1.12, 1.2.1.59), encoded by LOC101256813.
- Fructose 1,6-bisphosphate ⇌ 4 H+, proton + Dihydroxyacetone phosphate + Glyceraldehyde 3-phosphate in the chloroplast. D-fructose-1,6-bisphosphate D-glyceraldehyde-3-phosphate-lyase (glycerone-phosphate-forming) (EC 4.1.2.13), encoded by LOC101264821 or SlFBA1 or SlFBA2 or SlFBA3 or lcl_NC_015438.3_prot_NP_001333903.1_4533 or lcl_NC_015439.3_prot_NP_001294934.1_2637 or lcl_NC_015439.3_prot_NP_001333905.1_596 or lcl_NC_015442.3_prot_XP_004238877.1_428.
- Glyceraldehyde 3-phosphate ⇌ Dihydroxyacetone phosphate in the chloroplast. D-glyceraldehyde-3-phosphate aldose-ketose-isomerase (EC 5.3.1.1), encoded by LOC101246286 or LOC101250846 or lcl_NC_015438.3_prot_XP_004230885.1_4602.
- alpha-D-Glucose 6-phosphate ⇌ D-Fructose 6-phosphate in the chloroplast. alpha-D-Glucose 6-phosphate ketol-isomerase (EC 5.3.1.9), encoded by GPI1 or lcl_NC_015441.3_prot_NP_001234583.2_2293.

Genes: LOC101267392, lcl_NC_015440.3_prot_XP_004236093.1_2644, LOC101253771, LOC101266704, LOC101260852, LOC101264273, lcl_NC_015446.3_prot_XP_004246365.1_766, LOC101246286, LOC101250846, lcl_NC_015438.3_prot_XP_004230885.1_4602, LOC101256813, LOC101264821, SlFBA1, SlFBA2, SlFBA3, lcl_NC_015438.3_prot_NP_001333903.1_4533, lcl_NC_015439.3_prot_NP_001294934.1_2637, lcl_NC_015439.3_prot_NP_001333905.1_596, lcl_NC_015442.3_prot_XP_004238877.1_428, LOC101253805, lcl_NC_015444.3_prot_NP_001316520.1_2730, lcl_NC_015444.3_prot_NP_001316521.1_2731, lcl_NC_015444.3_prot_XP_004243968.1_2732, GPI1, lcl_NC_015441.3_prot_NP_001234583.2_2293, At1g32440, lcl_NC_015446.3_prot_XP_004247618.1_2046, lcl_NC_015440.3_prot_XP_004234211.1_382, GRMZM2G412611_T01.CDS